One subsystem of GCF_000311745_Av (hariszaf/metabolic_toy_model), a genome-scale metabolic model of an organism or community that the file does not name: 14 reactions and 5 genes.
The model file names no subsystems; reactions are grouped by the subsystem or pathway that their identifiers have in BiGG, VMH, KEGG or MetaCyc, so a group may be only a fragment of its pathway.

- O-Acetyl-L-serine + Reduced thioredoxin + Thiosulfate => Acetate + L-Cysteine + Sulfite + Oxidized thioredoxin + H+ in the cytosol. O3-Acetyl-L-serine acetate-lyase (adding hydrogen sulfide), encoded by NZ_HE978531_1_358.
- Gly asn L + H2O <=> L-Asparagine + Glycine in the cytosol. Aminopeptidase, no gene assigned.
- Gly asp L + H2O <=> L-Aspartate + Glycine in the cytosol. Aminopeptidase, no gene assigned.
- Ala L asp L + H2O <=> L-Alanine + L-Aspartate in the cytosol. Aminopeptidase, no gene assigned.
- L-Alanine + H2O + NAD+ => H+ + NADH + Ammonium + Pyruvate in the cytosol. L-alanine dehydrogenase (EC 1.4.1.1), encoded by NZ_HE978532_1_120. Rhea 18405, 18406; KEGG R00396; MetaNetX MNXR95687.
- H2O + H+ + Met L ala L C8H16N2O3S <=> L-Alanine + L-Methionine in the cytosol. Aminopeptidase, no gene assigned.
- Ala L glu L + H2O <=> L-Alanine + L-Glutamate in the cytosol. Aminopeptidase, no gene assigned.
- Gly glu L + H2O <=> L-Glutamate + Glycine in the cytosol. Aminopeptidase, no gene assigned.
- Gly pro L C7H12N2O3 + H2O => Glycine + H+ + L-Proline in the cytosol. Aminopeptidase, no gene assigned.
- Carbamoyl phosphate + Ornithine <=> L-Citrulline + H+ + Phosphate in the cytosol. Ornithine carbamoyltransferase, encoded by NZ_HE978531_1_5.
- Glyceraldehyde 3-phosphate + L-Glutamine + Alpha-D-Ribose 5-phosphate => L-Glutamate + 3 H2O + H+ + Phosphate + Pyridoxal 5'-phosphate in the cytosol. Pyridoxal-5-phosphate synthase, encoded by NZ_HE978531_1_831. MetaNetX MNXR103011.
- Glyceraldehyde 3-phosphate + L-Glutamine + D-Ribulose 5-phosphate => L-Glutamate + 3 H2O + H+ + Phosphate + Pyridoxal 5'-phosphate in the cytosol. Pyridoxal-5-phosphate synthase, encoded by NZ_HE978531_1_831.
- H2O + L-Threonine O-3-phosphate <=> Phosphate + L-Threonine in the cytosol. Phospho-threonine phosphatase, encoded by NZ_HE978531_1_712.
- ATP + Shikimate => ADP + Shikimate 5-phosphate + H+ in the cytosol. Shikimate kinase, no gene assigned.

Genes: NZ_HE978531_1_358, NZ_HE978532_1_120, NZ_HE978531_1_5, NZ_HE978531_1_831, NZ_HE978531_1_712

Subsystem: Amino Acid Metabolism